Pathway: Biosynthesis of nucleotide sugars - Alkaliphilus oremlandii
KEGG pathway aoe01250
Organism: Alkaliphilus oremlandii (Prokaryotes > Bacteria > Clostridia > Alkaliphilus)
Projected from a reference pathway through KEGG orthologs, so not all of it need apply to this organism.
Class: Pathway map

UDP-MurNAc biosynthesis, Fru-6P => UDP-MurNAc (module M00995, complete in this genome)
1. D-Fructose 6-phosphate => D-Glucosamine 6-phosphate. L-Glutamine + D-Fructose 6-phosphate <=> L-Glutamate + D-Glucosamine 6-phosphate (R00768, EC 2.6.1.16). Catalysed by glutamine---fructose-6-phosphate transaminase (isomerizing): Clos_2836.
2. D-Glucosamine 6-phosphate => alpha-D-Glucosamine 1-phosphate. alpha-D-Glucosamine 1-phosphate <=> D-Glucosamine 6-phosphate (R02060, EC 5.4.2.10). Catalysed by phosphoglucosamine mutase: Clos_2382.
3. alpha-D-Glucosamine 1-phosphate => N-Acetyl-alpha-D-glucosamine 1-phosphate. Acetyl-CoA + alpha-D-Glucosamine 1-phosphate <=> CoA + N-Acetyl-alpha-D-glucosamine 1-phosphate (R05332, EC 2.3.1.157). Catalysed by bifunctional UDP-N-acetylglucosamine pyrophosphorylase / glucosamine-1-phosphate N-acetyltransferase: Clos_2646.
4. N-Acetyl-alpha-D-glucosamine 1-phosphate => UDP-N-acetyl-alpha-D-glucosamine. UTP + N-Acetyl-alpha-D-glucosamine 1-phosphate <=> Diphosphate + UDP-N-acetyl-alpha-D-glucosamine (R00416, EC 2.7.7.23). Catalysed by bifunctional UDP-N-acetylglucosamine pyrophosphorylase / glucosamine-1-phosphate N-acetyltransferase: Clos_2646.
5. UDP-N-acetyl-alpha-D-glucosamine => UDP-N-acetyl-3-(1-carboxyvinyl)-D-glucosamine. Phosphoenolpyruvate + UDP-N-acetyl-alpha-D-glucosamine <=> UDP-N-acetyl-3-(1-carboxyvinyl)-D-glucosamine + Orthophosphate (R00660, EC 2.5.1.7). Catalysed by UDP-N-acetylglucosamine 1-carboxyvinyltransferase: Clos_1380, Clos_2555, Clos_2779.
6. UDP-N-acetyl-3-(1-carboxyvinyl)-D-glucosamine => UDP-N-acetylmuramate. UDP-N-acetylmuramate + NAD+ <=> UDP-N-acetyl-3-(1-carboxyvinyl)-D-glucosamine + NADH + H+ (R03191, EC 1.3.1.98). Catalysed by UDP-N-acetylmuramate dehydrogenase: Clos_0573. Alternatively: UDP-N-acetylmuramate + NADP+ <=> UDP-N-acetyl-3-(1-carboxyvinyl)-D-glucosamine + NADPH + H+ (R03192, EC 1.3.1.98). Catalysed by UDP-N-acetylmuramate dehydrogenase: Clos_0573.

CMP-Pse5Ac7Ac biosynthesis, UDP-GlcNAc => CMP-Pse5Ac7Ac (module M01007, partly present)
1. UDP-N-acetyl-alpha-D-glucosamine => UDP-2-acetamido-2,6-dideoxy-beta-L-arabino-hexos-4-ulose. UDP-N-acetyl-alpha-D-glucosamine <=> UDP-2-acetamido-2,6-dideoxy-beta-L-arabino-hexos-4-ulose + H2O (R09697, EC 4.2.1.115). Catalysed by UDP-N-acetylglucosamine 4,6-dehydratase: Clos_2515.
2. UDP-2-acetamido-2,6-dideoxy-beta-L-arabino-hexos-4-ulose => UDP-4-amino-4,6-dideoxy-N-acetyl-beta-L-altrosamine. Reaction R09825. No gene is listed for this step.
3. UDP-4-amino-4,6-dideoxy-N-acetyl-beta-L-altrosamine => UDP-2,4-bis(acetamido)-2,4,6-trideoxy-beta-L-altropyranose. Reaction R09842. No gene is listed for this step.
4. UDP-2,4-bis(acetamido)-2,4,6-trideoxy-beta-L-altropyranose => 2,4-Bis(acetamido)-2,4,6-trideoxy-beta-L-altropyranose. UDP-2,4-bis(acetamido)-2,4,6-trideoxy-beta-L-altropyranose + H2O <=> 2,4-Bis(acetamido)-2,4,6-trideoxy-beta-L-altropyranose + UDP (R09834, EC 3.6.1.57). Catalysed by UDP-2,4-diacetamido-2,4,6-trideoxy-beta-L-altropyranose hydrolase: Clos_2509.
5. 2,4-Bis(acetamido)-2,4,6-trideoxy-beta-L-altropyranose => Pseudaminic acid. 2,4-Bis(acetamido)-2,4,6-trideoxy-beta-L-altropyranose + Phosphoenolpyruvate + H2O <=> Pseudaminic acid + Orthophosphate (R09841, EC 2.5.1.97). Catalysed by pseudaminic acid synthase: Clos_2510.
6. Pseudaminic acid => CMP-pseudaminic acid. Reaction R09843. No gene is listed for this step.

Further reactions
  UDP-N-acetyl-alpha-D-glucosamine <=> UDP-N-acetyl-D-mannosamine (R00420, EC 5.1.3.14). Catalysed by UDP-N-acetylglucosamine 2-epimerase (non-hydrolysing): Clos_2569.

Modules complete in this genome
  UDP-GlcNAc biosynthesis, prokaryotes, Fru-6P => UDP-GlcNAc (M00909)
  UDP-MurNAc biosynthesis, Fru-6P => UDP-MurNAc (M00995)
